3-hydroxypropanoate cycle in Stanieria cyanosphaera
Subsystem of Stanieria-Cyanosphaera (paromita98/RECONSTRUCTION-OF-GENOME-SCALE-METABOLIC-MODEL), a genome-scale metabolic model of Stanieria cyanosphaera. It holds 7 reactions and 8 genes.

1. carbonate hydro-lyase (carbon-dioxide-forming), EC 4.2.1.1
   H+ + H2CO3 <-> H2O + CO2  (cytosol)
   Genes: NC_019748_1_1562470_1561961 and NC_019748_1_1563176_1562583 and NC_019748_1_4406136_4404955 and NC_019748_1_664004_665503 and NC_019748_1_964535_963957
   KEGG R00132, R10092; MetaNetX MNXR100482

2. 3-oxopropanoate:NADP+ oxidoreductase (CoA-malonylating), EC 1.2.1.18
   NADP + CoA + 3-Oxopropanoate <-> H+ + NADPH + Malonyl-CoA  (cytosol)
   KEGG R00740; MetaNetX MNXR106663

3. 3-Hydroxypropionyl-CoA hydro-lyase, EC 4.2.1.116
   3-Hydroxypropanoyl-CoA <-> H2O + Acrylyl-CoA  (cytosol)
   KEGG R03045; MetaNetX MNXR100691

4. Acetyl-CoA carbon-dioxide ligase, EC 2.1.3.15
   Acetyl-CoA + carboxybiotin -> Malonyl-CoA + BIOT  (cytosol)
   Genes: NC_019748_1_4239813_4240766 and NC_019748_1_4857922_4858770

5. 3-hydroxypropionate:NADP+ oxidoreductase, EC 1.1.1.298
   H+ + NADPH + 3-Oxopropanoate -> NADP + Hydracrylic acid  (cytosol)

6. biotin-carboxyl-carrier-protein:carbon-dioxide ligase (ADP-forming), EC 6.3.4.14
   ATP + H2CO3 + Holo-[carboxylase] -> Phosphate + H+ + ADP + Carboxybiotin-carboxyl-carrier protein  (cytosol)
   Genes: NC_019748_1_3792002_3790671
   KEGG R04385; MetaNetX MNXR96330

7. Acetyl-CoA:carbon-dioxide ligase (ADP-forming), EC 2.1.3.15
   Acetyl-CoA + Carboxybiotin-carboxyl-carrier protein -> Malonyl-CoA + Holo-[carboxylase]  (cytosol)
   Genes: NC_019748_1_4239813_4240766 and NC_019748_1_4857922_4858770
   KEGG R04386; MetaNetX MNXR95220